Biosynthesis of type II polyketide products in Methanosphaerula palustris (strain ATCC BAA-1556 / DSM 19958 / E1-9c)
Subsystem of Path2Models BMID000000141728, a genome-scale metabolic model of Methanosphaerula palustris (strain ATCC BAA-1556 / DSM 19958 / E1-9c). It holds 1 reaction and 1 gene.
The model assigns no subsystems; reactions are grouped by the KEGG pathway of their KEGG reaction, so a group may be only a fragment of its pathway. Arrows are two-way because the pipeline did not curate directions.

1. FMNH2:NAD+ oxidoreductase (MNXR55427_i), EC 1.5.1.-, 1.5.1.29, 1.5.1.39, 1.5.1.41, 1.5.1.42
   2 H(+) + NADH(2-) + flavin mononucleotide <=> FMNH2 + NAD(+)  (intracellular)
   Genes: MetaCyc_GI2F_2535_MONOMER